2-oxoglutarate decarboxylation to succinyl-CoA in an organism or community that the file does not name
Subsystem of NM10 (wtscott31/megasphaera-mjr8396c-gem), a genome-scale metabolic model of an organism or community that the file does not name. It holds 7 reactions and 1 gene.

1. pyruvate:NAD+ 2-oxidoreductase (CoA-acetylating), EC 1.8.1.4
   Pyruvate + NAD + CoA → CO2 + NADH + Acetyl-CoA  (cytosol)
   KEGG R00209; MetaNetX MNXR102425

2. glycine synthase, EC 1.8.1.4
   NAD + Glycine + Tetrahydrofolate → CO2 + NH3 + NADH + 5-10-Methylenetetrahydrofolate  (cytosol)
   KEGG R01221; MetaNetX MNXR100330

3. Dihydrolipoamide:NAD+ oxidoreductase, EC 1.8.1.4
   NAD + Dihydrolipoamide ⇌ H+ + NADH + Lipoamide  (cytosol)
   Genes: APHY01000035_1_18
   KEGG R01698; MetaNetX MNXR100066

4. 2-oxoadipate dehydrogenase complex, EC 1.8.1.4
   H+ + NAD + CoA + 2-Oxoadipate → CO2 + NADH + Glutaryl-CoA  (cytosol)
   Genes: APHY01000035_1_18
   KEGG R01933; MetaNetX MNXR94818

5. dihydrolipoylprotein:NAD+ oxidoreductase, EC 1.8.1.4
   NAD + Dihydrolipolprotein ⇌ H+ + NADH + Lipoylprotein  (cytosol)
   Genes: APHY01000035_1_18
   KEGG R03815; MetaNetX MNXR100069

6. 2-Oxoglutarate dehydrogenase complex, EC 1.8.1.4
   2-Oxoglutarate + NAD + CoA → CO2 + NADH + Succinyl-CoA  (cytosol)
   Genes: APHY01000035_1_18
   KEGG R08549; MetaNetX MNXR95655

7. enzyme N6-(dihydrolipoyl)lysine:NAD+ oxidoreductase, EC 1.8.1.4
   NAD + Dihydrolipoamide-E ⇌ H+ + NADH + Enzyme N6-(lipoyl)lysine  (cytosol)
   Genes: APHY01000035_1_18